Fatty acid metabolism in Toxoplasma gondii ME49
Subsystem of model_Tgondii_diamond (BioSystemsUM/merlinv4_paper), a genome-scale metabolic model of Toxoplasma gondii ME49. It holds 80 reactions and 35 genes.

1. ATP + Acetyl-CoA + HCO3- <=> ADP + Orthophosphate + Malonyl-CoA (R00742__in), EC 6.4.1.2
   ATP + HCO3- + Acetyl-CoA <=> ADP + Malonyl-CoA + Orthophosphate  (inside)
   Genes: ACC1 or ACC2

2. Malonyl-CoA + Acyl-carrier protein <=> CoA + Malonyl-[acyl-carrier protein] (R01626__in), EC 2.3.1.86, 2.3.1.85, 2.3.1.39
   Acyl-carrier protein + Malonyl-CoA <=> Malonyl-[acyl-carrier protein] + CoA  (inside)
   Genes: TGME49_225990

3. Acetyl-[acyl-carrier protein] + Malonyl-[acyl-carrier protein] <=> Acetoacetyl-[acp] + CO2 + Acyl-carrier protein (R04355__in), EC 2.3.1.179, 2.3.1.86, 2.3.1.85, 2.3.1.41
   Acetyl-[acyl-carrier protein] + Malonyl-[acyl-carrier protein] <=> Acyl-carrier protein + Acetoacetyl-[acp] + CO2  (inside)
   Genes: TGME49_293590

4. Hexadecanoyl-[acp] + CoA <=> Palmitoyl-CoA + Acyl-carrier protein (R10700__in), EC 2.3.1.86
   Hexadecanoyl-[acp] + CoA <=> Acyl-carrier protein + Palmitoyl-CoA  (inside)
   Genes: TGME49_234460

5. Palmitoyl-CoA + H2O <=> CoA + Hexadecanoic acid (R01274__in), EC 3.1.2.22, 3.1.2.2
   H2O + Palmitoyl-CoA <=> Hexadecanoic acid + CoA  (inside)
   Genes: TGME49_223510 or TGME49_262490

6. ATP + Hexadecanoic acid + CoA <=> AMP + Palmitoyl-CoA + Diphosphate (R01280__in), EC 6.2.1.3
   ATP + Hexadecanoic acid + CoA <=> Diphosphate + AMP + Palmitoyl-CoA  (inside)
   Genes: TGME49_247760 or TGME49_243800 or TGME49_310150 or TGME49_310080 or TGME49_297220

7. Palmitoyl-CoA + FAD <=> trans-Hexadec-2-enoyl-CoA + FADH2 (R01279__in), EC 1.3.8.7, 1.3.8.8, 1.3.8.9, 1.3.3.6
   FAD + Palmitoyl-CoA <=> trans-Hexadec-2-enoyl-CoA + FADH2  (inside)
   Genes: TGME49_247500 or TGME49_315480

8. (S)-3-Hydroxyhexadecanoyl-CoA <=> trans-Hexadec-2-enoyl-CoA + H2O (R04738__in), EC 4.2.1.74, 4.2.1.17
   (S)-3-Hydroxyhexadecanoyl-CoA <=> H2O + trans-Hexadec-2-enoyl-CoA  (inside)
   Genes: TGME49_242390 or TGME49_317705

9. Palmitoyl-CoA + NADP+ <=> trans-Hexadec-2-enoyl-CoA + NADPH + H+ (R01278__in), EC 1.3.1.38, 1.3.1.8
   NADP+ + Palmitoyl-CoA <=> H+ + trans-Hexadec-2-enoyl-CoA + NADPH  (inside)
   Genes: TGME49_289240

10. Malonyl-CoA + Palmitoyl-CoA <=> 3-Oxostearoyl-CoA + CoA + CO2 (R07758__in), EC 2.3.1.199
   Malonyl-CoA + Palmitoyl-CoA <=> CO2 + 3-Oxostearoyl-CoA + CoA  (inside)
   Genes: TGME49_242380 or TGME49_253880 or TGME49_205350

11. Butyryl-[acp] + Malonyl-[acyl-carrier protein] <=> 3-Oxohexanoyl-[acp] + CO2 + Acyl-carrier protein (R04952__in), EC 2.3.1.179, 2.3.1.86, 2.3.1.85, 2.3.1.41
   Butyryl-[acp] + Malonyl-[acyl-carrier protein] <=> Acyl-carrier protein + 3-Oxohexanoyl-[acp] + CO2  (inside)
   Genes: TGME49_293590

12. Hexadecanoyl-[acp] + Malonyl-[acyl-carrier protein] <=> 3-Oxostearoyl-[acp] + Acyl-carrier protein + CO2 (R07762__in), EC 2.3.1.199, 2.3.1.179, 2.3.1.41
   Hexadecanoyl-[acp] + Malonyl-[acyl-carrier protein] <=> Acyl-carrier protein + 3-Oxostearoyl-[acp] + CO2  (inside)
   Genes: TGME49_242380 or TGME49_293590 or TGME49_253880 or TGME49_205350

13. Acetyl-CoA + Acyl-carrier protein <=> CoA + Acetyl-[acyl-carrier protein] (R01624__in), EC 2.3.1.86, 2.3.1.85, 2.3.1.38
   Acyl-carrier protein + Acetyl-CoA <=> Acetyl-[acyl-carrier protein] + CoA  (inside)
   Genes: TGME49_234460

14. Tetradecanoyl-[acp] + Malonyl-[acyl-carrier protein] <=> 3-Oxohexadecanoyl-[acp] + CO2 + Acyl-carrier protein (R04968__in), EC 2.3.1.179, 2.3.1.86, 2.3.1.85, 2.3.1.41
   Tetradecanoyl-[acp] + Malonyl-[acyl-carrier protein] <=> 3-Oxohexadecanoyl-[acp] + Acyl-carrier protein + CO2  (inside)
   Genes: TGME49_293590

15. Dodecanoyl-[acyl-carrier protein] + Malonyl-[acyl-carrier protein] <=> 3-Oxotetradecanoyl-[acp] + CO2 + Acyl-carrier protein (R04726__in), EC 2.3.1.179, 2.3.1.86, 2.3.1.85, 2.3.1.41
   Malonyl-[acyl-carrier protein] + Dodecanoyl-[acyl-carrier protein] <=> Acyl-carrier protein + 3-Oxotetradecanoyl-[acp] + CO2  (inside)
   Genes: TGME49_293590

16. Hexanoyl-[acp] + Malonyl-[acyl-carrier protein] <=> 3-Oxooctanoyl-[acp] + CO2 + Acyl-carrier protein (R04957__in), EC 2.3.1.179, 2.3.1.86, 2.3.1.85, 2.3.1.41
   Hexanoyl-[acp] + Malonyl-[acyl-carrier protein] <=> 3-Oxooctanoyl-[acp] + Acyl-carrier protein + CO2  (inside)
   Genes: TGME49_293590

17. Decanoyl-[acp] + Malonyl-[acyl-carrier protein] <=> 3-Oxododecanoyl-[acp] + CO2 + Acyl-carrier protein (R04963__in), EC 2.3.1.179, 2.3.1.86, 2.3.1.85, 2.3.1.41
   Decanoyl-[acp] + Malonyl-[acyl-carrier protein] <=> Acyl-carrier protein + 3-Oxododecanoyl-[acp] + CO2  (inside)
   Genes: TGME49_293590

18. Octanoyl-[acp] + Malonyl-[acyl-carrier protein] <=> 3-Oxodecanoyl-[acp] + CO2 + Acyl-carrier protein (R04960__in), EC 2.3.1.179, 2.3.1.86, 2.3.1.85, 2.3.1.41
   Malonyl-[acyl-carrier protein] + Octanoyl-[acp] <=> Acyl-carrier protein + CO2 + 3-Oxodecanoyl-[acp]  (inside)
   Genes: TGME49_293590

19. (3R)-3-Hydroxydecanoyl-[acyl-carrier protein] + NADP+ <=> 3-Oxodecanoyl-[acp] + NADPH (R04534__in), EC 1.1.1.100, 2.3.1.86, 2.3.1.85
   NADP+ + (3R)-3-Hydroxydecanoyl-[acyl-carrier protein] <=> NADPH + 3-Oxodecanoyl-[acp]  (inside)
   Genes: TGME49_217740

20. (R)-3-Hydroxydodecanoyl-[acp] + NADP+ <=> 3-Oxododecanoyl-[acp] + NADPH + H+ (R04964__in), EC 1.1.1.100, 2.3.1.86, 2.3.1.85
   NADP+ + (R)-3-Hydroxydodecanoyl-[acp] <=> 3-Oxododecanoyl-[acp] + H+ + NADPH  (inside)
   Genes: TGME49_217740

21. (3R)-3-Hydroxyoctanoyl-[acyl-carrier protein] + NADP+ <=> 3-Oxooctanoyl-[acp] + NADPH + H+ (R04536__in), EC 1.1.1.100, 2.3.1.86, 2.3.1.85
   NADP+ + (3R)-3-Hydroxyoctanoyl-[acyl-carrier protein] <=> 3-Oxooctanoyl-[acp] + H+ + NADPH  (inside)
   Genes: TGME49_217740

22. (3R)-3-Hydroxytetradecanoyl-[acyl-carrier protein] + NADP+ <=> 3-Oxotetradecanoyl-[acp] + NADPH + H+ (R04566__in), EC 1.1.1.100, 2.3.1.86, 2.3.1.85
   NADP+ + (3R)-3-Hydroxytetradecanoyl-[acyl-carrier protein] <=> H+ + NADPH + 3-Oxotetradecanoyl-[acp]  (inside)
   Genes: TGME49_217740

23. (3R)-3-Hydroxypalmitoyl-[acyl-carrier protein] + NADP+ <=> 3-Oxohexadecanoyl-[acp] + NADPH + H+ (R04543__in), EC 1.1.1.100, 2.3.1.86, 2.3.1.85
   NADP+ + (3R)-3-Hydroxypalmitoyl-[acyl-carrier protein] <=> 3-Oxohexadecanoyl-[acp] + H+ + NADPH  (inside)
   Genes: TGME49_217740

24. 3-Oxostearoyl-[acp] + NADPH + H+ <=> (R)-3-Hydroxyoctadecanoyl-[acp] + NADP+ (R07763__in), EC 1.1.1.100
   H+ + NADPH + 3-Oxostearoyl-[acp] <=> (R)-3-Hydroxyoctadecanoyl-[acp] + NADP+  (inside)
   Genes: TGME49_313050 or TGME49_326200 or TGME49_269120 or TGME49_217740 or TGME49_269400

25. (R)-3-Hydroxyhexanoyl-[acp] + NADP+ <=> 3-Oxohexanoyl-[acp] + NADPH + H+ (R04953__in), EC 1.1.1.100, 2.3.1.86, 2.3.1.85
   (R)-3-Hydroxyhexanoyl-[acp] + NADP+ <=> H+ + NADPH + 3-Oxohexanoyl-[acp]  (inside)
   Genes: TGME49_217740

26. (3R)-3-Hydroxybutanoyl-[acyl-carrier protein] + NADP+ <=> Acetoacetyl-[acp] + NADPH + H+ (R04533__in), EC 1.1.1.100, 2.3.1.86, 2.3.1.85
   NADP+ + (3R)-3-Hydroxybutanoyl-[acyl-carrier protein] <=> Acetoacetyl-[acp] + H+ + NADPH  (inside)
   Genes: TGME49_217740

27. Acetyl-CoA + Malonyl-[acyl-carrier protein] <=> Acetoacetyl-[acp] + CoA + CO2 (R10707__in), EC 2.3.1.180
   Malonyl-[acyl-carrier protein] + Acetyl-CoA <=> Acetoacetyl-[acp] + CO2 + CoA  (inside)
   Genes: TGME49_231890

28. (S)-Hydroxyhexanoyl-CoA <=> trans-Hex-2-enoyl-CoA + H2O (R04749__in), EC 4.2.1.74, 4.2.1.17
   (S)-Hydroxyhexanoyl-CoA <=> H2O + trans-Hex-2-enoyl-CoA  (inside)
   Genes: TGME49_317705 or TGME49_242390

29. trans-Hex-2-enoyl-CoA + NADPH + H+ <=> Hexanoyl-CoA + NADP+ (R06985__in), EC 1.3.1.38, 1.3.1.8
   trans-Hex-2-enoyl-CoA + H+ + NADPH <=> Hexanoyl-CoA + NADP+  (inside)
   Genes: TGME49_289240

30. Hexanoyl-CoA + FAD <=> trans-Hex-2-enoyl-CoA + FADH2 (R04751__in), EC 1.3.8.5, 1.3.8.1, 1.3.8.7, 1.3.8.8, 1.3.3.6
   Hexanoyl-CoA + FAD <=> trans-Hex-2-enoyl-CoA + FADH2  (inside)
   Genes: TGME49_205430 or TGME49_247500 or TGME49_315480 or TGME49_266270

31. Hexanoyl-CoA + Acetyl-CoA <=> CoA + 3-Oxooctanoyl-CoA (R04747__in), EC 2.3.1.16
   Hexanoyl-CoA + Acetyl-CoA <=> 3-Oxooctanoyl-CoA + CoA  (inside)
   Genes: TGME49_273740

32. Octanoyl-CoA + Acetyl-CoA <=> CoA + 3-Oxodecanoyl-CoA (R03778__in), EC 2.3.1.16
   Octanoyl-CoA + Acetyl-CoA <=> 3-Oxodecanoyl-CoA + CoA  (inside)
   Genes: TGME49_273740

33. (6Z,9Z,12Z,15Z,18Z,21Z)-Tetracosahexaenoyl-CoA + Oxygen <=> (2E,6Z,9Z,12Z,15Z,18Z,21Z)-Tetracosaheptaenoyl-CoA + Hydrogen peroxide (R07934__in), EC 1.3.3.6
   Oxygen + (6Z,9Z,12Z,15Z,18Z,21Z)-Tetracosahexaenoyl-CoA <=> Hydrogen peroxide + (2E,6Z,9Z,12Z,15Z,18Z,21Z)-Tetracosaheptaenoyl-CoA  (inside)
   Genes: TGME49_247500 or TGME49_315480

34. Lauroyl-CoA + Acetyl-CoA <=> CoA + 3-Oxotetradecanoyl-CoA (R03858__in), EC 2.3.1.16
   Lauroyl-CoA + Acetyl-CoA <=> 3-Oxotetradecanoyl-CoA + CoA  (inside)
   Genes: TGME49_273740

35. Butyryl-[acp] + NAD+ <=> But-2-enoyl-[acyl-carrier protein] + NADH + H+ (R04429__in), EC 1.3.1.9
   Butyryl-[acp] + NAD+ <=> H+ + But-2-enoyl-[acyl-carrier protein] + NADH  (inside)
   Genes: ENR

36. (3R)-3-Hydroxybutanoyl-[acyl-carrier protein] <=> But-2-enoyl-[acyl-carrier protein] + H2O (R04428__in), EC 4.2.1.59, 2.3.1.86, 2.3.1.85
   (3R)-3-Hydroxybutanoyl-[acyl-carrier protein] <=> H2O + But-2-enoyl-[acyl-carrier protein]  (inside)
   Genes: TGME49_321570

37. Butyryl-[acp] + NADP+ <=> But-2-enoyl-[acyl-carrier protein] + NADPH + H+ (R04430__in), EC 1.3.1.104, 1.3.1.10, 1.3.1.39, 2.3.1.86, 2.3.1.85
   Butyryl-[acp] + NADP+ <=> H+ + But-2-enoyl-[acyl-carrier protein] + NADPH  (inside)
   Genes: TGME49_234460

38. Tetradecanoyl-CoA + Acetyl-CoA <=> CoA + 3-Oxopalmitoyl-CoA (R03991__in), EC 2.3.1.155, 2.3.1.16
   Tetradecanoyl-CoA + Acetyl-CoA <=> 3-Oxopalmitoyl-CoA + CoA  (inside)
   Genes: TGME49_273740

39. Octanoyl-CoA + NADP+ <=> trans-Oct-2-enoyl-CoA + NADPH + H+ (R03776__in), EC 1.3.1.38, 1.3.1.8
   Octanoyl-CoA + NADP+ <=> trans-Oct-2-enoyl-CoA + H+ + NADPH  (inside)
   Genes: TGME49_289240

40. Octanoyl-CoA + FAD <=> trans-Oct-2-enoyl-CoA + FADH2 (R03777__in), EC 1.3.8.7, 1.3.8.8, 1.3.3.6
   Octanoyl-CoA + FAD <=> trans-Oct-2-enoyl-CoA + FADH2  (inside)
   Genes: TGME49_315480 or TGME49_247500

41. (S)-3-Hydroxyoctanoyl-CoA <=> trans-Oct-2-enoyl-CoA + H2O (R04746__in), EC 4.2.1.74, 4.2.1.17
   (S)-3-Hydroxyoctanoyl-CoA <=> trans-Oct-2-enoyl-CoA + H2O  (inside)
   Genes: TGME49_242390 or TGME49_317705

42. Hexadecanoyl-[acp] + NADP+ <=> trans-Hexadec-2-enoyl-[acp] + NADPH + H+ (R04970__in), EC 1.3.1.104, 1.3.1.10, 1.3.1.39, 2.3.1.86, 2.3.1.85
   NADP+ + Hexadecanoyl-[acp] <=> H+ + trans-Hexadec-2-enoyl-[acp] + NADPH  (inside)
   Genes: TGME49_234460

43. Hexadecanoyl-[acp] + NAD+ <=> trans-Hexadec-2-enoyl-[acp] + NADH + H+ (R04969__in), EC 1.3.1.9
   NAD+ + Hexadecanoyl-[acp] <=> H+ + trans-Hexadec-2-enoyl-[acp] + NADH  (inside)
   Genes: ENR

44. (3R)-3-Hydroxypalmitoyl-[acyl-carrier protein] <=> trans-Hexadec-2-enoyl-[acp] + H2O (R04544__in), EC 4.2.1.59, 2.3.1.86, 2.3.1.85
   (3R)-3-Hydroxypalmitoyl-[acyl-carrier protein] <=> H2O + trans-Hexadec-2-enoyl-[acp]  (inside)
   Genes: TGME49_321570

45. (3R)-3-Hydroxydecanoyl-[acyl-carrier protein] <=> trans-Dec-2-enoyl-[acp] + H2O (R04535__in), EC 4.2.1.59, 2.3.1.86, 2.3.1.85
   (3R)-3-Hydroxydecanoyl-[acyl-carrier protein] <=> H2O + trans-Dec-2-enoyl-[acp]  (inside)
   Genes: TGME49_321570

46. Decanoyl-[acp] + NADP+ <=> trans-Dec-2-enoyl-[acp] + NADPH + H+ (R04962__in), EC 1.3.1.104, 1.3.1.10, 1.3.1.39, 2.3.1.86, 2.3.1.85
   Decanoyl-[acp] + NADP+ <=> H+ + NADPH + trans-Dec-2-enoyl-[acp]  (inside)
   Genes: TGME49_234460

47. Decanoyl-[acp] + NAD+ <=> trans-Dec-2-enoyl-[acp] + NADH + H+ (R04961__in), EC 1.3.1.9
   Decanoyl-[acp] + NAD+ <=> H+ + NADH + trans-Dec-2-enoyl-[acp]  (inside)
   Genes: ENR

48. Tetradecanoyl-CoA + FAD <=> trans-Tetradec-2-enoyl-CoA + FADH2 (R03990__in), EC 1.3.8.7, 1.3.8.8, 1.3.8.9, 1.3.3.6
   FAD + Tetradecanoyl-CoA <=> trans-Tetradec-2-enoyl-CoA + FADH2  (inside)
   Genes: TGME49_247500 or TGME49_315480

49. Tetradecanoyl-CoA + NADP+ <=> trans-Tetradec-2-enoyl-CoA + NADPH + H+ (R03989__in), EC 1.3.1.38, 1.3.1.8
   NADP+ + Tetradecanoyl-CoA <=> H+ + NADPH + trans-Tetradec-2-enoyl-CoA  (inside)
   Genes: TGME49_289240

50. (S)-3-Hydroxytetradecanoyl-CoA <=> trans-Tetradec-2-enoyl-CoA + H2O (R04740__in), EC 4.2.1.74, 4.2.1.17
   (S)-3-Hydroxytetradecanoyl-CoA <=> H2O + trans-Tetradec-2-enoyl-CoA  (inside)
   Genes: TGME49_242390 or TGME49_317705

51. (4Z,7Z,10Z,13Z,16Z)-Docosapentaenoyl-CoA + Acetyl-CoA <=> CoA + (6Z,9Z,12Z,15Z,18Z)-3-Oxotetracosapentaenoyl-CoA (R07953__in), EC 2.3.1.176, 2.3.1.16
   (4Z,7Z,10Z,13Z,16Z)-Docosapentaenoyl-CoA + Acetyl-CoA <=> (6Z,9Z,12Z,15Z,18Z)-3-Oxotetracosapentaenoyl-CoA + CoA  (inside)
   Genes: TGME49_273740

52. (4Z,7Z,10Z,13Z,16Z,19Z)-Docosahexaenoyl-CoA + Acetyl-CoA <=> CoA + (6Z,9Z,12Z,15Z,18Z,21Z)-3-Oxotetracosahexaenoyl-CoA (R07937__in), EC 2.3.1.176, 2.3.1.16
   (4Z,7Z,10Z,13Z,16Z,19Z)-Docosahexaenoyl-CoA + Acetyl-CoA <=> (6Z,9Z,12Z,15Z,18Z,21Z)-3-Oxotetracosahexaenoyl-CoA + CoA  (inside)
   Genes: TGME49_273740

53. Lauroyl-CoA + NADP+ <=> 2-trans-Dodecenoyl-CoA + NADPH + H+ (R03856__in), EC 1.3.1.38, 1.3.1.8
   NADP+ + Lauroyl-CoA <=> H+ + NADPH + 2-trans-Dodecenoyl-CoA  (inside)
   Genes: TGME49_289240

54. Lauroyl-CoA + FAD <=> 2-trans-Dodecenoyl-CoA + FADH2 (R03857__in), EC 1.3.8.7, 1.3.8.8, 1.3.3.6
   FAD + Lauroyl-CoA <=> FADH2 + 2-trans-Dodecenoyl-CoA  (inside)
   Genes: TGME49_247500 or TGME49_315480

55. (S)-3-Hydroxydodecanoyl-CoA <=> 2-trans-Dodecenoyl-CoA + H2O (R04170__in), EC 4.2.1.74, 4.2.1.17
   (S)-3-Hydroxydodecanoyl-CoA <=> H2O + 2-trans-Dodecenoyl-CoA  (inside)
   Genes: TGME49_242390 or TGME49_317705

56. 3-Hydroxyoctadecanoyl-CoA <=> (2E)-Octadecenoyl-CoA + H2O (R07760__in), EC 4.2.1.134
   3-Hydroxyoctadecanoyl-CoA <=> H2O + (2E)-Octadecenoyl-CoA  (inside)
   Genes: TGME49_311290

57. (2E)-Octadecenoyl-CoA + NADPH + H+ <=> Stearoyl-CoA + NADP+ (R07761__in), EC 1.3.1.93
   H+ + NADPH + (2E)-Octadecenoyl-CoA <=> NADP+ + Stearoyl-CoA  (inside)
   Genes: TGME49_285240

58. Stearoyl-CoA + 2 Ferrocytochrome b5 + Oxygen + 2 H+ <=> Oleoyl-CoA + 2 Ferricytochrome b5 + 2 H2O (R02222__in), EC 1.14.19.1
   Oxygen + 2 H+ + 2 Ferrocytochrome b5 + Stearoyl-CoA <=> 2 H2O + Oleoyl-CoA + 2 Ferricytochrome b5  (inside)
   Genes: TGME49_238950

59. Hexanoyl-[acp] + NAD+ <=> trans-Hex-2-enoyl-[acp] + NADH + H+ (R04955__in), EC 1.3.1.9
   Hexanoyl-[acp] + NAD+ <=> H+ + trans-Hex-2-enoyl-[acp] + NADH  (inside)
   Genes: ENR

60. Hexanoyl-[acp] + NADP+ <=> trans-Hex-2-enoyl-[acp] + NADPH + H+ (R04956__in), EC 1.3.1.104, 1.3.1.10, 1.3.1.39, 2.3.1.86, 2.3.1.85
   Hexanoyl-[acp] + NADP+ <=> H+ + trans-Hex-2-enoyl-[acp] + NADPH  (inside)
   Genes: TGME49_234460

61. (R)-3-Hydroxyhexanoyl-[acp] <=> trans-Hex-2-enoyl-[acp] + H2O (R04954__in), EC 4.2.1.59, 2.3.1.86, 2.3.1.85
   (R)-3-Hydroxyhexanoyl-[acp] <=> H2O + trans-Hex-2-enoyl-[acp]  (inside)
   Genes: TGME49_321570

62. Decanoyl-CoA + FAD <=> trans-Dec-2-enoyl-CoA + FADH2 (R04754__in), EC 1.3.8.7, 1.3.8.8, 1.3.3.6
   FAD + Decanoyl-CoA <=> FADH2 + trans-Dec-2-enoyl-CoA  (inside)
   Genes: TGME49_315480 or TGME49_247500

63. Decanoyl-CoA + NADP+ <=> trans-Dec-2-enoyl-CoA + NADPH + H+ (R04753__in), EC 1.3.1.38, 1.3.1.8
   NADP+ + Decanoyl-CoA <=> H+ + NADPH + trans-Dec-2-enoyl-CoA  (inside)
   Genes: TGME49_289240

64. (S)-Hydroxydecanoyl-CoA <=> trans-Dec-2-enoyl-CoA + H2O (R04744__in), EC 4.2.1.74, 4.2.1.17
   (S)-Hydroxydecanoyl-CoA <=> H2O + trans-Dec-2-enoyl-CoA  (inside)
   Genes: TGME49_317705 or TGME49_242390

65. (3R)-3-Hydroxytetradecanoyl-[acyl-carrier protein] <=> trans-Tetradec-2-enoyl-[acp] + H2O (R04568__in), EC 4.2.1.59, 2.3.1.86, 2.3.1.85
   (3R)-3-Hydroxytetradecanoyl-[acyl-carrier protein] <=> H2O + trans-Tetradec-2-enoyl-[acp]  (inside)
   Genes: TGME49_321570

66. Tetradecanoyl-[acp] + NADP+ <=> trans-Tetradec-2-enoyl-[acp] + NADPH + H+ (R04967__in), EC 1.3.1.104, 1.3.1.10, 1.3.1.39, 2.3.1.86, 2.3.1.85
   Tetradecanoyl-[acp] + NADP+ <=> H+ + trans-Tetradec-2-enoyl-[acp] + NADPH  (inside)
   Genes: TGME49_234460

67. Tetradecanoyl-[acp] + NAD+ <=> trans-Tetradec-2-enoyl-[acp] + NADH + H+ (R04966__in), EC 1.3.1.9
   Tetradecanoyl-[acp] + NAD+ <=> H+ + trans-Tetradec-2-enoyl-[acp] + NADH  (inside)
   Genes: ENR

68. (3R)-3-Hydroxyoctanoyl-[acyl-carrier protein] <=> trans-Oct-2-enoyl-[acp] + H2O (R04537__in), EC 4.2.1.59, 2.3.1.86, 2.3.1.85
   (3R)-3-Hydroxyoctanoyl-[acyl-carrier protein] <=> H2O + trans-Oct-2-enoyl-[acp]  (inside)
   Genes: TGME49_321570

69. Octanoyl-[acp] + NADP+ <=> trans-Oct-2-enoyl-[acp] + NADPH + H+ (R04959__in), EC 1.3.1.104, 1.3.1.10, 1.3.1.39, 2.3.1.86, 2.3.1.85
   NADP+ + Octanoyl-[acp] <=> H+ + NADPH + trans-Oct-2-enoyl-[acp]  (inside)
   Genes: TGME49_234460

70. Octanoyl-[acp] + NAD+ <=> trans-Oct-2-enoyl-[acp] + NADH + H+ (R04958__in), EC 1.3.1.9
   NAD+ + Octanoyl-[acp] <=> H+ + NADH + trans-Oct-2-enoyl-[acp]  (inside)
   Genes: ENR

71. Dodecanoyl-[acyl-carrier protein] + NAD+ <=> trans-Dodec-2-enoyl-[acp] + NADH + H+ (R04724__in), EC 1.3.1.9
   NAD+ + Dodecanoyl-[acyl-carrier protein] <=> H+ + NADH + trans-Dodec-2-enoyl-[acp]  (inside)
   Genes: ENR

72. Dodecanoyl-[acyl-carrier protein] + NADP+ <=> trans-Dodec-2-enoyl-[acp] + NADPH + H+ (R04725__in), EC 1.3.1.104, 1.3.1.10, 1.3.1.39, 2.3.1.86, 2.3.1.85
   NADP+ + Dodecanoyl-[acyl-carrier protein] <=> H+ + NADPH + trans-Dodec-2-enoyl-[acp]  (inside)
   Genes: TGME49_234460

73. (R)-3-Hydroxydodecanoyl-[acp] <=> trans-Dodec-2-enoyl-[acp] + H2O (R04965__in), EC 4.2.1.59, 2.3.1.86, 2.3.1.85
   (R)-3-Hydroxydodecanoyl-[acp] <=> H2O + trans-Dodec-2-enoyl-[acp]  (inside)
   Genes: TGME49_321570

74. (2E)-Octadecenoyl-[acp] + NADH + H+ <=> Octadecanoyl-[acyl-carrier protein] + NAD+ (R07765__in), EC 1.3.1.9
   H+ + (2E)-Octadecenoyl-[acp] + NADH <=> Octadecanoyl-[acyl-carrier protein] + NAD+  (inside)
   Genes: ENR

75. (6Z,9Z,12Z,15Z,18Z)-Tetracosapentaenoyl-CoA + Oxygen <=> (2E,6Z,9Z,12Z,15Z,18Z)-Tetracosahexaenoyl-CoA + Hydrogen peroxide (R07950__in), EC 1.3.3.6
   Oxygen + (6Z,9Z,12Z,15Z,18Z)-Tetracosapentaenoyl-CoA <=> Hydrogen peroxide + (2E,6Z,9Z,12Z,15Z,18Z)-Tetracosahexaenoyl-CoA  (inside)
   Genes: TGME49_315480 or TGME49_247500

76. Decanoyl-CoA + Acetyl-CoA <=> CoA + 3-Oxododecanoyl-CoA (R04742__in), EC 2.3.1.16
   Decanoyl-CoA + Acetyl-CoA <=> CoA + 3-Oxododecanoyl-CoA  (inside)
   Genes: TGME49_273740

77. (S)-3-Hydroxybutanoyl-CoA <=> Crotonoyl-CoA + H2O (R03026__in), EC 4.2.1.17
   (S)-3-Hydroxybutanoyl-CoA <=> H2O + Crotonoyl-CoA  (inside)
   Genes: TGME49_317705 or TGME49_242390

78. Butanoyl-CoA + FAD <=> FADH2 + Crotonoyl-CoA (R01175__in), EC 1.3.8.1, 1.3.8.7, 1.3.3.6
   Butanoyl-CoA + FAD <=> Crotonoyl-CoA + FADH2  (inside)
   Genes: TGME49_315480 or TGME49_247500

79. 2 Acetyl-CoA <=> CoA + Acetoacetyl-CoA (R00238__in), EC 2.3.1.9, 2.3.1.16
   2 Acetyl-CoA <=> Acetoacetyl-CoA + CoA  (inside)
   Genes: TGME49_273740 or TGME49_301120

80. Acetyl-CoA + Butanoyl-CoA <=> CoA + 3-Oxohexanoyl-CoA (R01177__in), EC 2.3.1.9, 2.3.1.16
   Butanoyl-CoA + Acetyl-CoA <=> 3-Oxohexanoyl-CoA + CoA  (inside)
   Genes: TGME49_273740

Genes: ACC1, ACC2, TGME49_317705, TGME49_242390, TGME49_234460, TGME49_293590, TGME49_313050, TGME49_326200, TGME49_269120, TGME49_217740, TGME49_269400, TGME49_273740, TGME49_247500, TGME49_315480, TGME49_242380, TGME49_253880, TGME49_205350, TGME49_223510, TGME49_262490, ENR, TGME49_289240, TGME49_321570, TGME49_247760, TGME49_243800, TGME49_310150, TGME49_310080, TGME49_297220, TGME49_311290, TGME49_225990, TGME49_285240, TGME49_231890, TGME49_205430, TGME49_266270, TGME49_238950, TGME49_301120